Nitrogen metabolism in Clostridiales bacterium RUG303 & RUG439 & RUG453 / Firmicutes bacterium CAG:129 (metagenomic species pangenome msp_0777)
Subsystem of Gut microbiome atlas model msp_0777, a genome-scale metabolic model of Clostridiales bacterium RUG303 & RUG439 & RUG453 / Firmicutes bacterium CAG:129 (metagenomic species pangenome msp_0777). It holds 3 reactions.
The model file names no subsystems; reactions are grouped by the subsystem or pathway that their identifiers have in BiGG, VMH, KEGG or MetaCyc, so a group may be only a fragment of its pathway.

- NADH + 2 H+ + Hydroxylamine -> H2O + NAD + NH3 in the cytosol. Ammonia:(acceptor) oxidoreductase (EC 1.7.1.10, 1.7.99.1), no gene assigned.
- 2 H2O + R-CN <-> NH3 + Carboxylic acid in the cytosol. Nitrile aminohydrolase (EC 3.5.5.1, 3.5.5.2, 3.5.5.5, 3.5.5.7), no gene assigned.
- ADP + Carbamoylphosphate -> ATP + H+ + Carbamate in the cytosol. ATP:carbamate phosphotransferase (EC 2.7.2.2), no gene assigned.